# Nitrogen metabolism - Rhodoferax sp. GW822-FHT02A01
KEGG pathway rhog00910
Organism: Rhodoferax sp. GW822-FHT02A01 (Prokaryotes > Bacteria > Betaproteobacteria > Rhodoferax)
The steps and any description are KEGG's general ones. This genome's genes are matched to them by orthology.
Only part of this genome's gene assignments is listed here.
Class: Metabolism > Energy metabolism

## Assimilatory nitrate reduction, nitrate => ammonia (module M00531, complete in this genome)
(1) Nitrate => Nitrite. Reaction R00791 or R00794 or R00796 or R00798.
(2) Nitrite => Ammonia. Ammonia + 3 NAD+ + 2 H2O <=> Nitrite + 3 NADH + 3 H+ (R00787, EC 1.7.1.4). Catalysed by nitrite reductase [NAD(P)H] large subunit: nirB (AAGF34_03180). Alternatively: Ammonia + 3 NADP+ + 2 H2O <=> Nitrite + 3 NADPH + 3 H+ (R00789, EC 1.7.1.4). Catalysed by nitrite reductase [NAD(P)H] large subunit: nirB.

## Further reactions
Nitrogen => Ammonia. 16 ATP + Nitrogen + 8 Reduced ferredoxin + 8 H+ + 16 H2O <=> 16 Orthophosphate + 16 ADP + 8 Oxidized ferredoxin + 2 Ammonia + Hydrogen (R05185, EC 1.18.6.1). Catalysed by nitrogenase molybdenum-iron protein alpha chain: nifD (AAGF34_03295); nitrogenase iron protein NifH: nifH (AAGF34_03300), nifH (AAGF34_20785).

## Modules complete in this genome
Assimilatory nitrate reduction, nitrate => ammonia (M00531)
